A KEGG organism pathway
Organism: Pseudomonas syringae pv. tagetis (Prokaryotes > Bacteria > other Gammaproteobacteria > Pseudomonas)
Derived from the reference map by orthology, which does not show that the pathway is active here.

[Reaction sequence 1]
1) L-Tyrosine <=> 3-(4-Hydroxyphenyl)pyruvate. L-Tyrosine + 2-Oxoglutarate <=> 3-(4-Hydroxyphenyl)pyruvate + L-Glutamate (R00734, EC 2.6.1.57, 2.6.1.9). Catalysed by histidinol-phosphate aminotransferase: hisC (MME58_21110); aromatic-amino-acid transaminase: MME58_10120, MME58_25025.
2) 3-(4-Hydroxyphenyl)pyruvate => Homogentisate. 3-(4-Hydroxyphenyl)pyruvate + Oxygen <=> Homogentisate + CO2 (R02521, EC 1.13.11.27). Catalysed by 4-hydroxyphenylpyruvate dioxygenase: hppD (MME58_17040).
3) Homogentisate => 4-Maleylacetoacetate. Homogentisate + Oxygen <=> 4-Maleylacetoacetate (R02519, EC 1.13.11.5). Catalysed by homogentisate 1,2-dioxygenase: hmgA (MME58_17030).
4) 4-Maleylacetoacetate <=> 4-Fumarylacetoacetate (R03181, EC 5.2.1.2). Catalysed by maleylacetoacetate isomerase: maiA (MME58_17045).
5) 4-Fumarylacetoacetate => Acetoacetate + Fumarate. Acetoacetate + Fumarate <=> 4-Fumarylacetoacetate + H2O (R01364, EC 3.7.1.2). Catalysed by fumarylacetoacetase: fahA (MME58_17025).

[Further reactions]
Tyramine => 4-Hydroxyphenylacetaldehyde. Tyramine + H2O + Oxygen <=> 4-Hydroxyphenylacetaldehyde + Ammonia + Hydrogen peroxide (R02382, EC 1.4.3.4). Catalysed by monoamine oxidase: MME58_01910, MME58_14715.
Succinate semialdehyde => Succinate. Succinate semialdehyde + NAD+ + H2O <=> Succinate + NADH + H+ (R00713, EC 1.2.1.16). Catalysed by succinate-semialdehyde dehydrogenase / glutarate-semialdehyde dehydrogenase: MME58_12700, gabD (MME58_00085), MME58_00385.
Succinate semialdehyde => Succinate. Succinate semialdehyde + NADP+ + H2O <=> Succinate + NADPH + H+ (R00714, EC 1.2.1.16, 1.2.1.79). Catalysed by succinate-semialdehyde dehydrogenase / glutarate-semialdehyde dehydrogenase: MME58_12700, gabD, MME58_00385.
Dopamine => 3,4-Dihydroxyphenylacetaldehyde. Dopamine + H2O + Oxygen <=> 3,4-Dihydroxyphenylacetaldehyde + Ammonia + Hydrogen peroxide (R04300, EC 1.4.3.4). Catalysed by monoamine oxidase: MME58_01910, MME58_14715.
3-Methoxytyramine => 3-Methoxy-4-hydroxyphenylacetaldehyde. 3-Methoxytyramine + H2O + Oxygen <=> 3-Methoxy-4-hydroxyphenylacetaldehyde + Hydrogen peroxide + Ammonia (R04890, EC 1.4.3.4). Catalysed by monoamine oxidase: MME58_01910, MME58_14715.
L-Noradrenaline => 3,4-Dihydroxymandelaldehyde. L-Noradrenaline + H2O + Oxygen <=> 3,4-Dihydroxymandelaldehyde + Ammonia + Hydrogen peroxide (R02532, EC 1.4.3.4). Catalysed by monoamine oxidase: MME58_01910, MME58_14715.
L-Normetanephrine => 3-Methoxy-4-hydroxyphenylglycolaldehyde. L-Normetanephrine + H2O + Oxygen <=> 3-Methoxy-4-hydroxyphenylglycolaldehyde + Ammonia + Hydrogen peroxide (R04893, EC 1.4.3.4). Catalysed by monoamine oxidase: MME58_01910, MME58_14715.
L-Adrenaline => 3,4-Dihydroxymandelaldehyde. L-Adrenaline + H2O + Oxygen <=> 3,4-Dihydroxymandelaldehyde + Methylamine + Hydrogen peroxide (R02919, EC 1.4.3.4). Catalysed by monoamine oxidase: MME58_01910, MME58_14715.
L-Metanephrine => 3-Methoxy-4-hydroxyphenylglycolaldehyde. L-Metanephrine + H2O + Oxygen <=> 3-Methoxy-4-hydroxyphenylglycolaldehyde + Hydrogen peroxide + Methylamine (R04894, EC 1.4.3.4). Catalysed by monoamine oxidase: MME58_01910, MME58_14715.
3,4-Dihydroxyphenylethyleneglycol <=> 3,4-Dihydroxymandelaldehyde. 3,4-Dihydroxyphenylethyleneglycol + NAD+ <=> 3,4-Dihydroxymandelaldehyde + NADH + H+ (R04880, EC 1.1.1.1). Catalysed by S-(hydroxymethyl)glutathione dehydrogenase / alcohol dehydrogenase: MME58_06840; alcohol dehydrogenase: yiaY (MME58_20415).

Name of this pathway: Tyrosine metabolism - Pseudomonas syringae pv. tagetis
KEGG pathway psyi00350
Class: Metabolism > Amino acid metabolism

[Modules complete in this genome]
Tyrosine degradation, tyrosine => homogentisate (M00044)
